iEcSMS35_1347 (pascalaldo/bigg_models_data): Histidine Metabolism
Organism: an organism or community that the file does not name
10 reactions and 9 genes.

1. phosphoribosylpyrophosphate synthetase (PRPPS), EC 2.7.6.1
   ATP + alpha-D-Ribose 5-phosphate ⇌ AMP + 5-Phospho-alpha-D-ribose 1-diphosphate + H+  (cytosol)
   Genes: EcSMS35_1935

2. ATP phosphoribosyltransferase (ATPPRT), EC 2.4.2.17
   ATP + 5-Phospho-alpha-D-ribose 1-diphosphate → Diphosphate + 1-(5-Phosphoribosyl)-ATP  (cytosol)
   Genes: EcSMS35_1041

3. phosphoribosyl-ATP pyrophosphatase (PRATPP), EC 3.6.1.31
   1-(5-Phosphoribosyl)-ATP + H2O → Diphosphate + 1-(5-Phosphoribosyl)-AMP + H+  (cytosol)
   Genes: EcSMS35_1034

4. phosphoribosyl-AMP cyclohydrolase (PRAMPC), EC 3.5.4.19
   1-(5-Phosphoribosyl)-AMP + H2O → 1-(5-Phosphoribosyl)-5-[(5-phosphoribosylamino)methylideneamino]imidazole-4-carboxamide  (cytosol)
   Genes: EcSMS35_1034

5. 1-(5-phosphoribosyl)-5-[(5-phosphoribosylamino)methylideneamino)imidazole-4-carboxamide isomerase (PRMICI), EC 5.3.1.16
   1-(5-Phosphoribosyl)-5-[(5-phosphoribosylamino)methylideneamino]imidazole-4-carboxamide ⇌ 5-[(5-phospho-1-deoxyribulos-1-ylamino)methylideneamino]-1-(5-phosphoribosyl)imidazole-4-carboxamide  (cytosol)
   Genes: EcSMS35_1036

6. Imidazole-glycerol-3-phosphate synthase (IG3PS), EC 2.4.2.-, 4.1.3.-, 4.3.2.
   5-[(5-phospho-1-deoxyribulos-1-ylamino)methylideneamino]-1-(5-phosphoribosyl)imidazole-4-carboxamide + L-Glutamine → 5-Amino-1-(5-Phospho-D-ribosyl)imidazole-4-carboxamide + L-Glutamate + D-erythro-1-(Imidazol-4-yl)glycerol 3-phosphate + H+  (cytosol)
   Genes: EcSMS35_1037 and EcSMS35_1035

7. imidazoleglycerol-phosphate dehydratase (IGPDH), EC 4.2.1.19
   D-erythro-1-(Imidazol-4-yl)glycerol 3-phosphate → H2O + 3-(Imidazol-4-yl)-2-oxopropyl phosphate  (cytosol)
   Genes: EcSMS35_1038

8. histidinol-phosphate transaminase (HSTPT), EC 2.6.1.9
   3-(Imidazol-4-yl)-2-oxopropyl phosphate + L-Glutamate → 2-Oxoglutarate + L-Histidinol phosphate  (cytosol)
   Genes: EcSMS35_1039

9. histidinol-phosphatase (HISTP), EC 3.1.3.15
   H2O + L-Histidinol phosphate → L-Histidinol + Phosphate  (cytosol)
   Genes: EcSMS35_1038

10. histidinol dehydrogenase (HISTD), EC 1.1.1.23
   L-Histidinol + 2 NAD+ + H2O → L-Histidine + 2 NADH + 3 H+  (cytosol)
   Genes: EcSMS35_1040

Genes: EcSMS35_1041, EcSMS35_1040, EcSMS35_1038, EcSMS35_1039, EcSMS35_1037, EcSMS35_1035, EcSMS35_1034, EcSMS35_1036, EcSMS35_1935